One subsystem of AGORA 1.03 Streptococcus pleomorphus DSM 20574, a genome-scale metabolic model of Streptococcus pleomorphus DSM 20574: 19 reactions and 28 genes.

1. Deoxyribokinase, EC 2.7.1.15
   ATP + 2-deoxy-D-ribose -> 2-deoxy-D-ribose 5-phosphate(2-) + ADP + proton  (cytosol)
   Genes: g.207294.CDS.1922 or g.207294.CDS.1795

2. 2-Deoxy-D-ribose-5-phosphate acetaldehyde-lyase
   2-deoxy-D-ribose 5-phosphate(2-) <-> acetaldehyde + Glyceraldehyde 3-phosphate  (cytosol)
   Genes: g.207294.CDS.1306 or g.207294.CDS.1314 or g.207294.CDS.1566

3. 2-dehydro-3-deoxy-D-gluconate-6-phosphate
   2-Dehydro-3-deoxy-D-gluconate 6-phosphate <-> Glyceraldehyde 3-phosphate + pyruvate  (cytosol)
   Genes: (g.207294.CDS.1222 or g.207294.CDS.1355) and (g.207294.CDS.1222 or g.207294.CDS.1355)

4. Transaldolase, EC 2.2.1.2
   Glyceraldehyde 3-phosphate + Sedoheptulose 7-phosphate <-> D-Erythrose 4-phosphate + D-Fructose 6-phosphate  (cytosol)
   Genes: g.207294.CDS.1625

5. Sedoheptulose 1,7-bisphosphate D-glyceraldehyde-3-phosphate-lyase, EC 4.1.2, 4.1.2.13
   Sedoheptulose 1,7-bisphosphate <-> Dihydroxyacetone phosphate + D-Erythrose 4-phosphate  (cytosol)
   Genes: g.207294.CDS.1593 or g.207294.CDS.1062

6. Transketolase, EC 2.2.1.1
   D-Erythrose 4-phosphate + D-xylulose 5-phosphate(2-) <-> D-Fructose 6-phosphate + Glyceraldehyde 3-phosphate  (cytosol)
   Genes: (g.207294.CDS.1917 or g.207294.CDS.1939 or g.207294.CDS.1826 or g.207294.CDS.1350) or g.207294.CDS.1668

7. Transketolase, EC 2.2.1.1
   alpha-D-Ribose 5-phosphate + D-xylulose 5-phosphate(2-) <-> Glyceraldehyde 3-phosphate + Sedoheptulose 7-phosphate  (cytosol)
   Genes: (g.207294.CDS.1350 or g.207294.CDS.1917 or g.207294.CDS.1939 or g.207294.CDS.1826) or g.207294.CDS.1668

8. ATPSedoheptulose 7-phosphate 1-phosphotransferase, EC 2.7.1, 2.7.1.11
   ATP + Sedoheptulose 7-phosphate -> ADP + proton + Sedoheptulose 1,7-bisphosphate  (cytosol)
   Genes: g.207294.CDS.972

9. 2-Deoxy-D-Ribose 1-Phosphate 1, 5-Phosphomutase Ec:5.4.2.7
   2-Deoxy-D-ribose 1-phosphate <-> 2-deoxy-D-ribose 5-phosphate(2-)  (cytosol)
   Genes: g.207294.CDS.257

10. beta-D-Glucose-6-phosphateNADP+ 1-oxoreductase, EC 1.1.1.363, 1.1.1.49
   beta-D-glucose 6-phosphate + Nicotinamide adenine dinucleotide phosphate <-> 6-phospho-D-glucono-1,5-lactone + proton + Nicotinamide adenine dinucleotide phosphate - reduced  (cytosol)
   Genes: g.207294.CDS.609

11. Glucose 6-Phosphate Dehydrogenase, EC 1.1.1.363, 1.1.1.49
   D-Glucose 6-phosphate + Nicotinamide adenine dinucleotide phosphate <-> 6-phospho-D-glucono-1,5-lactone + proton + Nicotinamide adenine dinucleotide phosphate - reduced  (cytosol)
   Genes: g.207294.CDS.609

12. 6-Phosphogluconolactonase, EC 3.1.1.31
   6-phospho-D-glucono-1,5-lactone + Water -> 6-Phospho-D-gluconate + proton  (cytosol)
   Genes: g.207294.CDS.903

13. Phosphogluconate Dehydrogenase, EC 1.1.1.351, 1.1.1.44
   6-Phospho-D-gluconate + Nicotinamide adenine dinucleotide phosphate -> carbon dioxide + Nicotinamide adenine dinucleotide phosphate - reduced + D-ribulose 5-phosphate(2-)  (cytosol)
   Genes: g.207294.CDS.525

14. Ribulose 5-Phosphate 3-Epimerase, EC 5.1.3.1
   D-ribulose 5-phosphate(2-) <-> D-xylulose 5-phosphate(2-)  (cytosol)
   Genes: (g.207294.CDS.259 or g.207294.CDS.1805 or g.207294.CDS.1345) or (g.207294.CDS.1880 or g.207294.CDS.69)

15. Ribose-5-Phosphate Isomerase, EC 5.3.1.6
   alpha-D-Ribose 5-phosphate <-> D-ribulose 5-phosphate(2-)  (cytosol)
   Genes: g.207294.CDS.1100 or g.207294.CDS.1391

16. phosphogluconate dehydrogenase, NAD-dependent
   6-Phospho-D-gluconate + Nicotinamide adenine dinucleotide -> carbon dioxide + Nicotinamide adenine dinucleotide - reduced + D-ribulose 5-phosphate(2-)  (cytosol)
   Genes: g.207294.CDS.525

17. Phosphopentomutase, EC 5.4.2, 5.4.2.2, 5.4.2.7
   alpha-D-Ribose 1-phosphate <-> alpha-D-Ribose 5-phosphate  (cytosol)
   Genes: g.207294.CDS.257

18. Phosphoribosylpyrophosphate Synthetase, EC 2.7.6.1
   ATP + alpha-D-Ribose 5-phosphate <-> AMP + proton + 5-Phospho-alpha-D-ribose 1-diphosphate  (cytosol)
   Genes: g.207294.CDS.1726

19. Ribokinase, EC 2.7.1.15
   ATP + D-ribose -> ADP + proton + alpha-D-Ribose 5-phosphate  (cytosol)
   Genes: g.207294.CDS.1795 or g.207294.CDS.1922

Subsystem: Pentose phosphate pathway